One subsystem of KBase model GCF_000828635.1, a genome-scale metabolic model of Sulfuritalea hydrogenivorans sk43H: 6 reactions and 7 genes.
The model file names no subsystems; reactions are grouped by the subsystem or pathway that their identifiers have in BiGG, VMH, KEGG or MetaCyc, so a group may be only a fragment of its pathway.

1. 2-Methyl-3-oxopropanoate:NAD+ oxidoreductase (CoA-propanoylating), EC 1.2.1.27
   NAD + CoA + 3-Oxo-2-methylpropanoate <=> NADH + CO2 + Propionyl-CoA  (cytosol)
   Genes: SUTH_RS12545

2. propanoyl-CoA:phosphate propanoyltransferase, EC 2.3.1.-, 2.3.1.222, 2.3.1.8
   Phosphate + Propionyl-CoA <=> CoA + Propionyl phosphate  (cytosol)
   Genes: SUTH_RS10365

3. ATP:propanoate phosphotransferase, EC 2.7.2.1, 2.7.2.15
   ATP + Propionate <=> ADP + Propionyl phosphate  (cytosol)
   Genes: SUTH_RS10370

4. Propanoate:CoA ligase (ADP-forming), EC 6.2.1.13
   ATP + CoA + Propionate <=> ADP + Phosphate + Propionyl-CoA  (cytosol)
   Genes: SUTH_RS14820 and SUTH_RS11485 and SUTH_RS12165 and SUTH_RS14585

5. ATP:propanoate adenylyltransferase, EC 6.2.1.1, 6.2.1.17
   PPi + Propionyladenylate => ATP + Propionate  (cytosol)
   Genes: SUTH_RS11485 and SUTH_RS14585 and SUTH_RS14820

6. Propionyladenylate:CoA propionyltransferase, EC 6.2.1.1, 6.2.1.17
   CoA + Propionyladenylate => AMP + H+ + Propionyl-CoA  (cytosol)
   Genes: SUTH_RS11485 and SUTH_RS14820 and SUTH_RS14585

Subsystem: Propanoate metabolism